AGORA2 Acinetobacter baumannii OIFC180: Glycerophospholipid metabolism (part 1 of 2)
Organism: Acinetobacter baumannii OIFC180
182 reactions and 24 genes.

1. 14-methyl-hexa-decanoyl-ACP[acyl-carrier-protein] transferase, EC 2.3.1.180
   14-methyl-hexa-decanoyl-ACP + CoA <-> acyl carrier protein + fa12coa,Anteiso-C17:0 CoA Anteisoheptadecanoyl-CoA  (cytosol)
   Genes: ACIN5180_RS07565 or ACIN5180_RS05700
   MetaNetX MNXR53361

2. 2-methylbutanoyl-CoA[acyl-carrier-protein] transferase, EC 2.3.1.180
   2-methylbutanoyl-CoA(4-) + acyl carrier protein <-> 2-methylbutanoyl-ACP,2-methylbutyryl-ACP + CoA  (cytosol)
   Genes: ACIN5180_RS07565 or ACIN5180_RS05700
   MetaNetX MNXR53357

3. 12-methyl-tetra-decanoyl-ACP[acyl-carrier-protein] transferase, EC 2.3.1.180
   12-methyl-tetra-decanoyl-ACP + CoA <-> acyl carrier protein + fa4coa,Anteiso-C15:0 CoA Anteisopentadecanoyl-CoA  (cytosol)
   Genes: ACIN5180_RS07565 or ACIN5180_RS05700
   MetaNetX MNXR53360

4. 2-methylpropionyl-CoA[acyl-carrier-protein] transferase, EC 2.3.1.180
   acyl carrier protein + isobutyryl-CoA(4-) <-> 2-methylpropionyl-ACP,isobutyryl-ACP + CoA  (cytosol)
   Genes: ACIN5180_RS05700 or ACIN5180_RS07565
   MetaNetX MNXR53359

5. 14-methyl-pentadecanoyl-ACP[acyl-carrier-protein] transferase, EC 2.3.1.180
   14-methyl-pentadecanoyl-ACP + CoA <-> acyl carrier protein + fa6coa,Iso-C16:0 CoA Isohexadecanoyl-CoA  (cytosol)
   Genes: ACIN5180_RS05700 or ACIN5180_RS07565
   MetaNetX MNXR53365

6. 15-methyl-hexa-decanoyl-ACP[acyl-carrier-protein] transferase, EC 2.3.1.180
   15-methyl-hexa-decanoyl-ACP + CoA <-> acyl carrier protein + fa11coa, Iso-C17:0 CoA Isoheptadecanoyl-CoA  (cytosol)
   Genes: ACIN5180_RS05700 or ACIN5180_RS07565
   MetaNetX MNXR53363

7. 13-methyl-tetra-decanoyl-ACP[acyl-carrier-protein] transferase, EC 2.3.1.180
   13-methyl-tetra-decanoyl-ACP + CoA <-> acyl carrier protein + fa3coa,Iso-C15:0 CoA Isopentadecanoyl-CoA  (cytosol)
   Genes: ACIN5180_RS07565 or ACIN5180_RS05700
   MetaNetX MNXR53362

8. 12-methyl-tridecanoyl-ACP[acyl-carrier-protein] transferase, EC 2.3.1.180
   12-methyl-tridecanoyl-ACP + CoA <-> acyl carrier protein + fa1coa,Iso-C14:0 CoA Isotetradecanoyl-CoA  (cytosol)
   Genes: ACIN5180_RS07565 or ACIN5180_RS05700
   MetaNetX MNXR53364

9. 3-methylbutanoyl-CoA[acyl-carrier-protein] transferase, EC 2.3.1.180
   acyl carrier protein + Isovaleryl-CoA <-> 3-methylbutanoyl-ACP,isovaleryl-ACP + CoA  (cytosol)
   Genes: ACIN5180_RS05700 or ACIN5180_RS07565
   MetaNetX MNXR53358

10. hexadecanoyl-ACP[acyl-carrier-protein] transferase, EC 2.3.1.180
   CoA + Palmitoyl-ACP (n-C16:0ACP) <-> acyl carrier protein + Palmitoyl-CoA (n-C16:0CoA)  (cytosol)
   Genes: ACIN5180_RS05700 or ACIN5180_RS07565
   MetaNetX MNXR78083

11. stearyl-ACP[acyl-carrier-protein] transferase, EC 2.3.1.180
   CoA + Octadecanoyl-ACP (n-C18:0ACP) <-> acyl carrier protein + Stearoyl-CoA (n-C18:0CoA)  (cytosol)
   Genes: ACIN5180_RS07565 or ACIN5180_RS05700
   MetaNetX MNXR53368

12. tetradecanoyl-ACP[acyl-carrier-protein] transferase, EC 2.3.1.180
   CoA + Myristoyl-ACP (n-C14:0ACP) <-> acyl carrier protein + Tetradecanoyl-CoA (n-C14:0CoA)  (cytosol)
   Genes: ACIN5180_RS07565 or ACIN5180_RS05700
   MetaNetX MNXR53366

13. myristoyl-1-acylglycerol-3-phosphate O-acyltransferase, EC 2.3.1.51
   1-tetradecanoyl-sn-glycerol 3-phosphate + Tetradecanoyl-CoA (n-C14:0CoA) -> CoA + 1,2-ditetradecanoyl-sn-glycerol 3-phosphate  (cytosol)
   Genes: ACIN5180_RS09920 or ACIN5180_RS05875
   MetaNetX MNXR94333

14. CDP-diacylglycerol synthetase (n-C14:0), EC 2.7.7.41
   CTP + H+ + 1,2-ditetradecanoyl-sn-glycerol 3-phosphate -> CDP-1,2-ditetradecanoylglycerol + Diphosphate  (cytosol)
   Genes: ACIN5180_RS16440
   MetaNetX MNXR82152

15. Phosphatidylglycerol synthase (n-C14:0), EC 2.7.8.5
   CDP-1,2-ditetradecanoylglycerol + Glycerol 3-phosphate -> CMP + H+ + Phosphatidylglycerophosphate (ditetradecanoyl, n-C14:0)  (cytosol)
   Genes: ACIN5180_RS20285
   MetaNetX MNXR69693

16. phosphatidylglycerol phosphate phosphatase (n-C14:0), EC 3.1.3.27
   H2O + Phosphatidylglycerophosphate (ditetradecanoyl, n-C14:0) -> Phosphatidylglycerol (ditetradecanoyl, n-C14:0) + phosphate  (cytosol)
   Genes: ACIN5180_RS0104745
   MetaNetX MNXR94243

17. myristoyl-cardiolipin synthase, EC 2.7.8.-
   2 Phosphatidylglycerol (ditetradecanoyl, n-C14:0) <-> cardiolipin (tetratetradecanoyl, n-C14:0) + Glycerol  (cytosol)
   Genes: ACIN5180_RS14545 or ACIN5180_RS09915
   MetaNetX MNXR94338

18. palmitoyl-cardiolipin synthase, EC 2.7.8.-
   2 Phosphatidylglycerol (dihexadecanoyl, n-C16:0) <-> cardiolipin (tetrahexadecanoyl, n-C16:0) + Glycerol  (cytosol)
   Genes: ACIN5180_RS09915 or ACIN5180_RS14545
   MetaNetX MNXR80553

19. stearoyl-cardiolipin synthase, EC 2.7.8.-
   2 Phosphatidylglycerol (dioctadecanoyl, n-C18:0) <-> cardiolipin (tetraoctadecanoyl, n-C18:0) + Glycerol  (cytosol)
   Genes: ACIN5180_RS09915 or ACIN5180_RS14545
   MetaNetX MNXR80555

20. anteisopentadecanoyl-cardiolipin synthase, EC 2.7.8.-
   2 Phosphatidylglycerol (12-methyl-tetradecanoyl, anteiso-C15) <-> cardiolipin (12-methyl-tetradecanoyl, anteiso-C15) + Glycerol  (cytosol)
   Genes: ACIN5180_RS09915 or ACIN5180_RS14545
   MetaNetX MNXR80560

21. anteisoheptadecanoyl-cardiolipin synthase, EC 2.7.8.-
   2 Phosphatidylglycerol (14-methyl-hexadecanoyl, anteiso-C17) <-> cardiolipin (14-methyl-hexadecanoyl, anteiso-C17) + Glycerol  (cytosol)
   Genes: ACIN5180_RS14545 or ACIN5180_RS09915
   MetaNetX MNXR80557

22. isotetradecanoyl-cardiolipin synthase, EC 2.7.8.-
   2 Phosphatidylglycerol (12-methyltridecanoyl, iso-C14) <-> cardiolipin (12-methyl-tridecanoyl, iso-C14) + Glycerol  (cytosol)
   Genes: ACIN5180_RS14545 or ACIN5180_RS09915
   MetaNetX MNXR80558

23. isopentadecanoyl-cardiolipin synthase, EC 2.7.8.-
   2 Phosphatidylglycerol (13-methyltetradecanoyl, iso-C15) <-> cardiolipin (13-methyl-tetradecanoyl, iso-C15) + Glycerol  (cytosol)
   Genes: ACIN5180_RS09915 or ACIN5180_RS14545
   MetaNetX MNXR80559

24. isohexadecanoyl-cardiolipin synthase, EC 2.7.8.-
   2 Phosphatidylglycerol (14-methylpentadecanoyl, iso-C16) <-> cardiolipin (14-methyl-pentadecanoyl, iso-C16) + Glycerol  (cytosol)
   Genes: ACIN5180_RS09915 or ACIN5180_RS14545
   MetaNetX MNXR80561

25. isoheptadecanoyl-cardiolipin synthase, EC 2.7.8.-
   2 Phosphatidylglycerol (15-methyl-hexadecanoyl, iso-C17) <-> cardiolipin (15-methyl-hexadecanoyl, iso-C17) + Glycerol  (cytosol)
   Genes: ACIN5180_RS14545 or ACIN5180_RS09915
   MetaNetX MNXR80556

26. Glycerol Kinase, EC 2.7.1.30
   ATP + Glycerol -> ADP + Glycerol 3-phosphate + H+  (cytosol)
   Genes: ACIN5180_RS06595
   Rhea 21647; KEGG R00847; MetaNetX MNXR100348

27. glycerol-3-phosphate acyltransferase (C12:0), EC 2.3.1.15
   Dodecanoyl-ACP (n-C12:0ACP) + Glycerol 3-phosphate -> 1-acyl-sn-glycerol 3-phosphate(2-) + acyl carrier protein  (cytosol)
   Genes: ACIN5180_RS12040
   MetaNetX MNXR55513

28. 1-tetradecanoyl-sn-glycerol 3-phosphate O-acyltransferase (n-C12:0), EC 2.3.1.51
   1-acyl-sn-glycerol 3-phosphate(2-) + Dodecanoyl-ACP (n-C12:0ACP) -> acyl carrier protein + 1,2-didodecanoyl-sn-glycerol 3-phosphate  (cytosol)
   Genes: ACIN5180_RS09920 or ACIN5180_RS05875
   MetaNetX MNXR68311

29. CDP-diacylglycerol synthetase (n-C12:0), EC 2.7.7.41
   CTP + H+ + 1,2-didodecanoyl-sn-glycerol 3-phosphate -> CDP-1,2-didodecanoylglycerol + Diphosphate  (cytosol)
   Genes: ACIN5180_RS16440
   MetaNetX MNXR68647

30. Phosphatidylglycerol synthase (n-C12:0), EC 2.7.8.5
   CDP-1,2-didodecanoylglycerol + Glycerol 3-phosphate -> CMP + H+ + Phosphatidylglycerophosphate (didodecanoyl, n-C12:0)  (cytosol)
   Genes: ACIN5180_RS20285
   MetaNetX MNXR69692

31. phosphatidylglycerol phosphate phosphatase (n-C14:0), EC 3.1.3.27
   H2O + Phosphatidylglycerophosphate (didodecanoyl, n-C12:0) -> Phosphatidylglycerol (didodecanoyl, n-C12:0) + phosphate  (cytosol)
   Genes: ACIN5180_RS0104745
   MetaNetX MNXR69680

32. Phosphatidylserine syntase (n-C12:0), EC 2.7.8.8
   CDP-1,2-didodecanoylglycerol + L-serine -> CMP + H+ + phosphatidylserine (didodecanoyl, n-C12:0)  (cytosol)
   Genes: ACIN5180_RS12420
   MetaNetX MNXR69812

33. Phosphatidylserine decarboxylase (n-C12:0), EC 4.1.1.65
   H+ + phosphatidylserine (didodecanoyl, n-C12:0) -> CO2 + phosphatidylethanolamine (didodecanoyl, n-C12:0)  (cytosol)
   Genes: ACIN5180_RS21205
   MetaNetX MNXR84034

34. Lysophospholipase L1 (2-acylglycerophosphotidate, n-C12:0), EC 3.1.1.5
   1-acyl-sn-glycerol 3-phosphate(2-) + H2O -> laurate + Glycerol 3-phosphate + H+  (cytosol)
   Genes: ACIN5180_RS08655 or ACIN5180_RS15945 or ACIN5180_RS16205 or ACIN5180_RS08860
   MetaNetX MNXR3269

35. glycerol-3-phosphate acyltransferase (C14:0), EC 2.3.1.15
   Glycerol 3-phosphate + Myristoyl-ACP (n-C14:0ACP) -> 1-tetradecanoyl-sn-glycerol 3-phosphate + acyl carrier protein  (cytosol)
   Genes: ACIN5180_RS12040
   MetaNetX MNXR69065

36. 1-tetradecanoyl-sn-glycerol 3-phosphate O-acyltransferase (n-C14:0), EC 2.3.1.51
   1-tetradecanoyl-sn-glycerol 3-phosphate + Myristoyl-ACP (n-C14:0ACP) -> acyl carrier protein + 1,2-ditetradecanoyl-sn-glycerol 3-phosphate  (cytosol)
   Genes: ACIN5180_RS05875 or ACIN5180_RS09920
   MetaNetX MNXR81582

37. Lysophospholipase L1 (2-acylglycerophosphotidate, n-C14:0), EC 3.1.1.5
   1-tetradecanoyl-sn-glycerol 3-phosphate + H2O -> Glycerol 3-phosphate + H+ + tetradecanoate (n-C14:0)  (cytosol)
   Genes: ACIN5180_RS15945 or ACIN5180_RS08655 or ACIN5180_RS16205 or ACIN5180_RS08860
   MetaNetX MNXR3270

38. glycerol-3-phosphate acyltransferase (C14:1), EC 2.3.1.15
   Glycerol 3-phosphate + cis-tetradec-7-enoyl-[acyl-carrier protein] (n-C14:1) -> 1-tetradec-7-enoyl-sn-glycerol 3-phosphate + acyl carrier protein  (cytosol)
   Genes: ACIN5180_RS12040
   MetaNetX MNXR69066

39. 1-tetradec-7-enoyl-sn-glycerol 3-phosphate O-acyltransferase (n-C14:1), EC 2.3.1.51
   1-tetradec-7-enoyl-sn-glycerol 3-phosphate + cis-tetradec-7-enoyl-[acyl-carrier protein] (n-C14:1) -> acyl carrier protein + 1,2-ditetradec-7-enoyl-sn-glycerol 3-phosphate  (cytosol)
   Genes: ACIN5180_RS09920 or ACIN5180_RS05875
   MetaNetX MNXR68313

40. CDP-diacylglycerol synthetase (n-C14:1), EC 2.7.7.41
   CTP + H+ + 1,2-ditetradec-7-enoyl-sn-glycerol 3-phosphate -> CDP-1,2-ditetradec-7-enoylglycerol + Diphosphate  (cytosol)
   Genes: ACIN5180_RS16440
   MetaNetX MNXR68649

41. Phosphatidylglycerol synthase (n-C14:1), EC 2.7.8.5
   CDP-1,2-ditetradec-7-enoylglycerol + Glycerol 3-phosphate -> CMP + H+ + Phosphatidylglycerophosphate (ditetradec-7-enoyl, n-C14:1)  (cytosol)
   Genes: ACIN5180_RS20285
   MetaNetX MNXR69694

42. phosphatidylglycerol phosphate phosphatase (n-C14:1), EC 3.1.3.27
   H2O + Phosphatidylglycerophosphate (ditetradec-7-enoyl, n-C14:1) -> Phosphatidylglycerol (ditetradec-7-enoyl, n-C14:1) + phosphate  (cytosol)
   Genes: ACIN5180_RS0104745
   MetaNetX MNXR94244

43. Phosphatidylserine syntase (n-C14:1), EC 2.7.8.8
   CDP-1,2-ditetradec-7-enoylglycerol + L-serine -> CMP + H+ + phosphatidylserine (ditetradec-7-enoyl, n-C14:1)  (cytosol)
   Genes: ACIN5180_RS12420
   MetaNetX MNXR69814

44. Phosphatidylserine decarboxylase (n-C14:1), EC 4.1.1.65
   H+ + phosphatidylserine (ditetradec-7-enoyl, n-C14:1) -> CO2 + phosphatidylethanolamine (ditetradec-7-enoyl, n-C14:1)  (cytosol)
   Genes: ACIN5180_RS21205
   MetaNetX MNXR94266

45. Lysophospholipase L1 (2-acylglycerophosphotidate, n-C14:1), EC 3.1.1.5
   1-tetradec-7-enoyl-sn-glycerol 3-phosphate + H2O -> Glycerol 3-phosphate + H+ + tetradecenoate (n-C14:1)  (cytosol)
   Genes: ACIN5180_RS08860 or ACIN5180_RS16205 or ACIN5180_RS08655 or ACIN5180_RS15945
   MetaNetX MNXR69333

46. glycerol-3-phosphate acyltransferase (C16:0), EC 2.3.1.15
   Glycerol 3-phosphate + Palmitoyl-ACP (n-C16:0ACP) -> 1-hexadecanoyl-sn-glycerol 3-phosphate + acyl carrier protein  (cytosol)
   Genes: ACIN5180_RS12040
   MetaNetX MNXR69067

47. palmitoyl-1-acylglycerol-3-phosphate O-acyltransferase, EC 2.3.1.51
   1-hexadecanoyl-sn-glycerol 3-phosphate + Palmitoyl-CoA (n-C16:0CoA) -> CoA + 1,2-dihexadecanoyl-sn-glycerol 3-phosphate  (cytosol)
   Genes: ACIN5180_RS05875 or ACIN5180_RS09920
   MetaNetX MNXR94332

48. CDP-diacylglycerol synthetase (n-C16:0), EC 2.7.7.41
   CTP + H+ + 1,2-dihexadecanoyl-sn-glycerol 3-phosphate -> CDP-1,2-dihexadecanoylglycerol + Diphosphate  (cytosol)
   Genes: ACIN5180_RS16440
   MetaNetX MNXR82153

49. Phosphatidylglycerol synthase (n-C16:0), EC 2.7.8.5
   CDP-1,2-dihexadecanoylglycerol + Glycerol 3-phosphate -> CMP + H+ + Phosphatidylglycerophosphate (dihexadecanoyl, n-C16:0)  (cytosol)
   Genes: ACIN5180_RS20285
   MetaNetX MNXR69695

50. phosphatidylglycerol phosphate phosphatase (n-C16:0), EC 3.1.3.27
   H2O + Phosphatidylglycerophosphate (dihexadecanoyl, n-C16:0) -> Phosphatidylglycerol (dihexadecanoyl, n-C16:0) + phosphate  (cytosol)
   Genes: ACIN5180_RS0104745
   MetaNetX MNXR69683

51. Phosphatidylserine syntase (n-C16:0), EC 2.7.8.8
   CDP-1,2-dihexadecanoylglycerol + L-serine -> CMP + H+ + phosphatidylserine (dihexadecanoyl, n-C16:0)  (cytosol)
   Genes: ACIN5180_RS12420
   MetaNetX MNXR69815

52. Phosphatidylserine decarboxylase (n-C16:0), EC 4.1.1.65
   H+ + phosphatidylserine (dihexadecanoyl, n-C16:0) -> CO2 + phosphatidylethanolamine (dihexadecanoyl, n-C16:0)  (cytosol)
   Genes: ACIN5180_RS21205
   MetaNetX MNXR69804

53. 1-hexadecanoyl-sn-glycerol 3-phosphate O-acyltransferase (n-C16:0), EC 2.3.1.51
   1-hexadecanoyl-sn-glycerol 3-phosphate + Palmitoyl-ACP (n-C16:0ACP) -> acyl carrier protein + 1,2-dihexadecanoyl-sn-glycerol 3-phosphate  (cytosol)
   Genes: ACIN5180_RS05875 or ACIN5180_RS09920
   MetaNetX MNXR81583

54. Lysophospholipase L1 (2-acylglycerophosphotidate, n-C16:0), EC 3.1.1.5
   1-hexadecanoyl-sn-glycerol 3-phosphate + H2O -> Glycerol 3-phosphate + H+ + Hexadecanoate (n-C16:0)  (cytosol)
   Genes: ACIN5180_RS08860 or ACIN5180_RS08655 or ACIN5180_RS15945 or ACIN5180_RS16205
   MetaNetX MNXR69334

55. glycerol-3-phosphate acyltransferase (C16:1), EC 2.3.1.15
   Glycerol 3-phosphate + cis-hexadec-9-enoyl-[acyl-carrier protein] (n-C16:1) -> 1-hexadec-9-enoyl-sn-glycerol 3-phosphate + acyl carrier protein  (cytosol)
   Genes: ACIN5180_RS12040
   MetaNetX MNXR82925

56. 1-hexadec-7-enoyl-sn-glycerol 3-phosphate O-acyltransferase (n-C16:1), EC 2.3.1.51
   1-hexadec-9-enoyl-sn-glycerol 3-phosphate + cis-hexadec-9-enoyl-[acyl-carrier protein] (n-C16:1) -> acyl carrier protein + 1,2-dihexadec-9-enoyl-sn-glycerol 3-phosphate  (cytosol)
   Genes: ACIN5180_RS05875 or ACIN5180_RS09920
   MetaNetX MNXR81585

57. CDP-diacylglycerol synthetase (n-C16:1), EC 2.7.7.41
   CTP + H+ + 1,2-dihexadec-9-enoyl-sn-glycerol 3-phosphate -> CDP-1,2-dihexadec-9-enoylglycerol + Diphosphate  (cytosol)
   Genes: ACIN5180_RS16440
   MetaNetX MNXR68652

58. Phosphatidylglycerol synthase (n-C16:1), EC 2.7.8.5
   CDP-1,2-dihexadec-9-enoylglycerol + Glycerol 3-phosphate -> CMP + H+ + Phosphatidylglycerophosphate (dihexadec-9-enoyl, n-C16:1)  (cytosol)
   Genes: ACIN5180_RS20285
   MetaNetX MNXR69697

59. phosphatidylglycerol phosphate phosphatase (n-C16:1), EC 3.1.3.27
   H2O + Phosphatidylglycerophosphate (dihexadec-9-enoyl, n-C16:1) -> Phosphatidylglycerol (dihexadec-9-enoyl, n-C16:1) + phosphate  (cytosol)
   Genes: ACIN5180_RS0104745
   MetaNetX MNXR69685

60. Phosphatidylserine syntase (n-C16:1), EC 2.7.8.8
   CDP-1,2-dihexadec-9-enoylglycerol + L-serine -> CMP + H+ + phosphatidylserine (dihexadec-9-enoyl, n-C16:1)  (cytosol)
   Genes: ACIN5180_RS12420
   MetaNetX MNXR69816

61. Phosphatidylserine decarboxylase (n-C16:1), EC 4.1.1.65
   H+ + phosphatidylserine (dihexadec-9-enoyl, n-C16:1) -> CO2 + phosphatidylethanolamine (dihexadec-9enoyl, n-C16:1)  (cytosol)
   Genes: ACIN5180_RS21205
   MetaNetX MNXR84036

62. Lysophospholipase L1 (2-acylglycerophosphotidate, n-C16:1), EC 3.1.1.5
   1-hexadec-9-enoyl-sn-glycerol 3-phosphate + H2O -> Glycerol 3-phosphate + H+ + Hexadecenoate (n-C16:1)  (cytosol)
   Genes: ACIN5180_RS08860 or ACIN5180_RS16205 or ACIN5180_RS15945 or ACIN5180_RS08655
   MetaNetX MNXR80380

63. glycerol-3-phosphate acyltransferase (C18:0), EC 2.3.1.15
   Glycerol 3-phosphate + Octadecanoyl-ACP (n-C18:0ACP) -> 1-octadecanoyl-sn-glycerol 3-phosphate + acyl carrier protein  (cytosol)
   Genes: ACIN5180_RS12040
   MetaNetX MNXR82926

64. stearoyl-1-acylglycerol-3-phosphate O-acyltransferase, EC 2.3.1.51
   1-octadecanoyl-sn-glycerol 3-phosphate + Stearoyl-CoA (n-C18:0CoA) -> CoA + 1,2-dioctadecanoyl-sn-glycerol 3-phosphate  (cytosol)
   Genes: ACIN5180_RS09920 or ACIN5180_RS05875
   MetaNetX MNXR94334

65. CDP-diacylglycerol synthetase (n-C18:0), EC 2.7.7.41
   CTP + H+ + 1,2-dioctadecanoyl-sn-glycerol 3-phosphate -> CDP-1,2-dioctadecanoylglycerol + Diphosphate  (cytosol)
   Genes: ACIN5180_RS16440
   MetaNetX MNXR82154

66. Phosphatidylglycerol synthase (n-C18:0), EC 2.7.8.5
   CDP-1,2-dioctadecanoylglycerol + Glycerol 3-phosphate -> CMP + H+ + Phosphatidylglycerophosphate (dioctadecanoyl, n-C18:0)  (cytosol)
   Genes: ACIN5180_RS20285
   MetaNetX MNXR69698

67. phosphatidylglycerol phosphate phosphatase (n-C18:0), EC 3.1.3.27
   H2O + Phosphatidylglycerophosphate (dioctadecanoyl, n-C18:0) -> Phosphatidylglycerol (dioctadecanoyl, n-C18:0) + phosphate  (cytosol)
   Genes: ACIN5180_RS0104745
   MetaNetX MNXR69686

68. Phosphatidylserine syntase (n-C18:0), EC 2.7.8.8
   CDP-1,2-dioctadecanoylglycerol + L-serine -> CMP + H+ + phosphatidylserine (dioctadecanoyl, n-C18:0)  (cytosol)
   Genes: ACIN5180_RS12420
   MetaNetX MNXR69817

69. Phosphatidylserine decarboxylase (n-C18:0), EC 4.1.1.65
   H+ + phosphatidylserine (dioctadecanoyl, n-C18:0) -> CO2 + phosphatidylethanolamine (dioctadecanoyl, n-C18:0)  (cytosol)
   Genes: ACIN5180_RS21205
   MetaNetX MNXR69806

70. 1-octadecanoyl-sn-glycerol 3-phosphate O-acyltransferase (n-C18:0), EC 2.3.1.51
   1-octadecanoyl-sn-glycerol 3-phosphate + Octadecanoyl-ACP (n-C18:0ACP) -> acyl carrier protein + 1,2-dioctadecanoyl-sn-glycerol 3-phosphate  (cytosol)
   Genes: ACIN5180_RS09920 or ACIN5180_RS05875
   MetaNetX MNXR81586

71. Lysophospholipase L1 (2-acylglycerophosphotidate, n-C18:0), EC 3.1.1.5
   1-octadecanoyl-sn-glycerol 3-phosphate + H2O -> Glycerol 3-phosphate + H+ + octadecanoate (n-C18:0)  (cytosol)
   Genes: ACIN5180_RS16205 or ACIN5180_RS08655 or ACIN5180_RS15945 or ACIN5180_RS08860
   MetaNetX MNXR69336

72. glycerol-3-phosphate acyltransferase (C18:1), EC 2.3.1.15
   Glycerol 3-phosphate + cis-octadec-11-enoyl-[acyl-carrier protein] (n-C18:1) -> 1-octadec-11-enoyl-sn-glycerol 3-phosphate + acyl carrier protein  (cytosol)
   Genes: ACIN5180_RS12040
   MetaNetX MNXR82928

73. 1-octadec-7-enoyl-sn-glycerol 3-phosphate O-acyltransferase (n-C18:1), EC 2.3.1.51
   1-octadec-11-enoyl-sn-glycerol 3-phosphate + cis-octadec-11-enoyl-[acyl-carrier protein] (n-C18:1) -> acyl carrier protein + 1,2-dioctadec-11-enoyl-sn-glycerol 3-phosphate  (cytosol)
   Genes: ACIN5180_RS05875 or ACIN5180_RS09920
   MetaNetX MNXR81588

74. CDP-diacylglycerol synthetase (n-C18:1), EC 2.7.7.41
   CTP + H+ + 1,2-dioctadec-11-enoyl-sn-glycerol 3-phosphate -> CDP-1,2-dioctadec-11-enoylglycerol + Diphosphate  (cytosol)
   Genes: ACIN5180_RS16440
   MetaNetX MNXR68654

75. Phosphatidylglycerol synthase (n-C18:1), EC 2.7.8.5
   CDP-1,2-dioctadec-11-enoylglycerol + Glycerol 3-phosphate -> CMP + H+ + Phosphatidylglycerophosphate (dioctadec-11-enoyl, n-C18:1)  (cytosol)
   Genes: ACIN5180_RS20285
   MetaNetX MNXR69699

76. phosphatidylglycerol phosphate phosphatase (n-C18:1), EC 3.1.3.27
   H2O + Phosphatidylglycerophosphate (dioctadec-11-enoyl, n-C18:1) -> Phosphatidylglycerol (dioctadec-11-enoyl, n-C18:1) + phosphate  (cytosol)
   Genes: ACIN5180_RS0104745
   MetaNetX MNXR69687

77. Phosphatidylserine syntase (n-C18:1), EC 2.7.8.8
   CDP-1,2-dioctadec-11-enoylglycerol + L-serine -> CMP + H+ + phosphatidylserine (dioctadec-11-enoyl, n-C18:1)  (cytosol)
   Genes: ACIN5180_RS12420
   MetaNetX MNXR69818

78. Phosphatidylserine decarboxylase (n-C18:1), EC 4.1.1.65
   H+ + phosphatidylserine (dioctadec-11-enoyl, n-C18:1) -> CO2 + phosphatidylethanolamine (dioctadec-11-enoyl, n-C18:1)  (cytosol)
   Genes: ACIN5180_RS21205
   MetaNetX MNXR69807

79. Lysophospholipase L1 (2-acylglycerophosphotidate, n-C18:1), EC 3.1.1.5
   1-octadec-11-enoyl-sn-glycerol 3-phosphate + H2O -> Glycerol 3-phosphate + H+ + octadecenoate (n-C18:1)  (cytosol)
   Genes: ACIN5180_RS08860 or ACIN5180_RS15945 or ACIN5180_RS08655 or ACIN5180_RS16205
   MetaNetX MNXR69337

80. anteisopentadecanoyl-glycerol-3-phosphate O-acyltransferase, EC 2.3.1.15
   fa4coa,Anteiso-C15:0 CoA Anteisopentadecanoyl-CoA + Glycerol 3-phosphate + H+ -> 1-anteisopentadecanoyl-sn-glycerol 3-phosphate (12-methyl-tetradecanoyl, anteiso-C15) + CoA  (cytosol)
   Genes: ACIN5180_RS12040
   MetaNetX MNXR28666

81. anteisopentadecanoyl-1-acylglycerol-3-phosphate O-acyltransferase, EC 2.3.1.51
   1-anteisopentadecanoyl-sn-glycerol 3-phosphate (12-methyl-tetradecanoyl, anteiso-C15) + fa4coa,Anteiso-C15:0 CoA Anteisopentadecanoyl-CoA -> CoA + H+ + 1,2-dianteisopentadecanoyl-sn-glycerol 3-phosphate (12-methyl-tetradecanoyl, anteiso-C15)  (cytosol)
   Genes: ACIN5180_RS09920 or ACIN5180_RS05875
   MetaNetX MNXR28675

82. anteisopentadecanoyl-phosphatidate cytidylyltransferase, EC 2.7.7.41
   CTP + H+ + 1,2-dianteisopentadecanoyl-sn-glycerol 3-phosphate (12-methyl-tetradecanoyl, anteiso-C15) -> CDP-1,2-dianteisopentadecanoylglycerol (12-methyl-tetradecanoyl, anteiso-C15) + Diphosphate  (cytosol)
   Genes: ACIN5180_RS16440
   MetaNetX MNXR80505

83. anteisopentadecanoyl-CDPdiacylglycerolsn-glycerol-3-phosphate 3-phosphatidyltransferase, EC 2.7.8.5
   CDP-1,2-dianteisopentadecanoylglycerol (12-methyl-tetradecanoyl, anteiso-C15) + Glycerol 3-phosphate -> CMP + H+ + Phosphatidylglycerophosphate (12-methyl-tetradecanoyl, anteiso-C15)  (cytosol)
   Genes: ACIN5180_RS20285
   MetaNetX MNXR28720

84. anteisopentadecanoyl-Phosphatidylglycerophosphate phosphohydrolase, EC 3.1.3.27
   H2O + Phosphatidylglycerophosphate (12-methyl-tetradecanoyl, anteiso-C15) -> Phosphatidylglycerol (12-methyl-tetradecanoyl, anteiso-C15) + phosphate  (cytosol)
   Genes: ACIN5180_RS0104745
   MetaNetX MNXR28726

85. anteisopentadecanoyl-CDPdiacylglycerol-serine O-phosphatidyltransferase, EC 2.7.8.8
   CDP-1,2-dianteisopentadecanoylglycerol (12-methyl-tetradecanoyl, anteiso-C15) + L-serine -> CMP + H+ + Phosphatidylserine (12-methyl-tetradecanoyl, anteiso-C15)  (cytosol)
   Genes: ACIN5180_RS12420
   MetaNetX MNXR28687

86. anteisopentadecanoyl-phosphatidylserine decarboxylase, EC 4.1.1.65
   H+ + Phosphatidylserine (12-methyl-tetradecanoyl, anteiso-C15) -> CO2 + Phosphatidylethanolamine (12-methyl-tetradecanoyl, anteiso-C15)  (cytosol)
   Genes: ACIN5180_RS21205
   MetaNetX MNXR28693

87. anteisoheptadecanoyl-glycerol-3-phosphate O-acyltransferase, EC 2.3.1.15
   fa12coa,Anteiso-C17:0 CoA Anteisoheptadecanoyl-CoA + Glycerol 3-phosphate -> 1-anteisoheptadecanoyl-sn-glycerol 3-phosphate (14-methyl-hexadecanoyl, anteiso-C17) + CoA  (cytosol)
   Genes: ACIN5180_RS12040
   MetaNetX MNXR28663

88. anteisoheptadecanoyl-1-acylglycerol-3-phosphate O-acyltransferase, EC 2.3.1.51
   1-anteisoheptadecanoyl-sn-glycerol 3-phosphate (14-methyl-hexadecanoyl, anteiso-C17) + fa12coa,Anteiso-C17:0 CoA Anteisoheptadecanoyl-CoA -> CoA + 1,2-dianteisoheptadecanoyl-sn-glycerol 3-phosphate (14-methyl-hexadecanoyl, anteiso-C17)  (cytosol)
   Genes: ACIN5180_RS05875 or ACIN5180_RS09920
   MetaNetX MNXR28671

89. anteisoheptadecanoyl-phosphatidate cytidylyltransferase, EC 2.7.7.41
   CTP + H+ + 1,2-dianteisoheptadecanoyl-sn-glycerol 3-phosphate (14-methyl-hexadecanoyl, anteiso-C17) -> CDP-1,2-dianteisoheptadecanoylglycerol (14-methyl-hexadecanoyl, anteiso-C17) + Diphosphate  (cytosol)
   Genes: ACIN5180_RS16440
   MetaNetX MNXR80502

90. anteisoheptadecanoyl-CDPdiacylglycerolsn-glycerol-3-phosphate 3-phosphatidyltransferase, EC 2.7.8.5
   CDP-1,2-dianteisoheptadecanoylglycerol (14-methyl-hexadecanoyl, anteiso-C17) + Glycerol 3-phosphate -> CMP + H+ + Phosphatidylglycerophosphate (14-methyl-hexadecanoyl, anteiso-C17)  (cytosol)
   Genes: ACIN5180_RS20285
   MetaNetX MNXR28717

91. anteisoheptadecanoyl-Phosphatidylglycerophosphate phosphohydrolase, EC 3.1.3.27
   H2O + Phosphatidylglycerophosphate (14-methyl-hexadecanoyl, anteiso-C17) -> Phosphatidylglycerol (14-methyl-hexadecanoyl, anteiso-C17) + phosphate  (cytosol)
   Genes: ACIN5180_RS0104745
   MetaNetX MNXR28723

92. anteisoheptadecanoyl-CDPdiacylglycerol-serine O-phosphatidyltransferase, EC 2.7.8.8
   CDP-1,2-dianteisoheptadecanoylglycerol (14-methyl-hexadecanoyl, anteiso-C17) + L-serine -> CMP + H+ + Phosphatidylserine (14-methyl-hexadecanoyl, anteiso-C17)  (cytosol)
   Genes: ACIN5180_RS12420
   MetaNetX MNXR28684

93. anteisoheptadecanoyl-phosphatidylserine decarboxylase, EC 4.1.1.65
   H+ + Phosphatidylserine (14-methyl-hexadecanoyl, anteiso-C17) -> CO2 + Phosphatidylethanolamine (14-methyl-hexadecanoyl, anteiso-C17)  (cytosol)
   Genes: ACIN5180_RS21205
   MetaNetX MNXR28690

94. isotetradecanoyl-glycerol-3-phosphate O-acyltransferase, EC 2.3.1.15
   Glycerol 3-phosphate + H+ + fa1coa,Iso-C14:0 CoA Isotetradecanoyl-CoA -> 1-isotetradecanoyl-sn-glycerol 3-phosphate (12-methyl-tridecanoyl, iso-C14) + CoA  (cytosol)
   Genes: ACIN5180_RS12040
   MetaNetX MNXR28664

95. isotetradecanoyl-1-acylglycerol-3-phosphate O-acyltransferase, EC 2.3.1.51
   1-isotetradecanoyl-sn-glycerol 3-phosphate (12-methyl-tridecanoyl, iso-C14) + fa1coa,Iso-C14:0 CoA Isotetradecanoyl-CoA -> CoA + H+ + 1,2-diisotetradecanoyl-sn-glycerol 3-phosphate (12-methyl-tridecanoyl, iso-C14)  (cytosol)
   Genes: ACIN5180_RS09920 or ACIN5180_RS05875
   MetaNetX MNXR28673